Bacterial chemotaxis - Borreliella afzelii HLJ01
KEGG pathway bafh02030
Organism: Borreliella afzelii HLJ01 (Prokaryotes > Bacteria > Spirochaetota > Borreliella)
Genes are placed on KEGG's reference pathway by orthology. The organism may not use every step.
Class: Cellular Processes > Cell motility

[Interactions and regulation (reference wiring, genes placed by orthology)]
- cheA-2/cheA-1 activates cheY-3/cheY-2/cheY-1 and cheB-1/cheB-2 by phosphorylation.
- cheB-1/cheB-2 activates and inhibits mcp-4 group (mcp-4, mcp-5, mcp-1, mcp-2, mcp-3) by demethylation.
- mcp-4 group activates the complex of cheW-3/cheW-2/cheW-1 + cheA-2/cheA-1.
- cheY-3/cheY-2/cheY-1 acts indirectly on the complex of fliN + fliM + fliG/fliG-1.
- The complex of fliN + fliM + fliG/fliG-1 acts indirectly on the complex of motA + motB.
- BafHLJ01_0662 [cheD] activates mcp-4 group.
- cheR-2/cheR-1 activates and inhibits mcp-4 group by methylation.
- cheX inhibits cheY-3/cheY-2/cheY-1 by dephosphorylation.
- fliN inhibits cheY-3/cheY-2/cheY-1 by dephosphorylation.

[Genes]
- mcp-4 (BafHLJ01_0749): methyl-accepting chemotaxis protein [K03406]
- mcp-5 (BafHLJ01_0750): methyl-accepting chemotaxis protein [K03406]
- mcp-1 (BafHLJ01_0634): methyl-accepting chemotaxis protein [K03406]
- mcp-2 (BafHLJ01_0652): methyl-accepting chemotaxis protein [K03406]
- mcp-3 (BafHLJ01_0653): methyl-accepting chemotaxis protein [K03406]
- cheA-2 (BafHLJ01_0737): chemotaxis histidine kinase [K03407; EC 2.7.13.3]
- cheA-1 (BafHLJ01_0621): chemotaxis histidine kinase [K03407; EC 2.7.13.3]
- cheW-3 (BafHLJ01_0738): purine-binding chemotaxis protein [K03408]
- cheW-2 (BafHLJ01_0619): purine-binding chemotaxis protein [K03408]
- cheW-1 (BafHLJ01_0339): purine-binding chemotaxis protein [K03408]
- cheY-3 (BafHLJ01_0740): chemotaxis response regulator [K03413]
- cheY-2 (BafHLJ01_0624): chemotaxis response regulator [K03413]
- cheY-1 (BafHLJ01_0600): chemotaxis response regulator [K03413]
- cheX (BafHLJ01_0739): chemotaxis operon protein [K03409]
- cheB-1 (BafHLJ01_0451): protein-glutamate methylesterase [K03412; EC 3.1.1.61, 3.5.1.44]
- cheB-2 (BafHLJ01_0622): protein-glutamate methylesterase [K03412; EC 3.1.1.61, 3.5.1.44]
- BafHLJ01_0662: chemoreceptor glutamine deamidase CheD [K03411; EC 3.5.1.44]
- cheR-2 (BafHLJ01_0450): chemotaxis protein methyltransferase [K00575; EC 2.1.1.80]
- cheR-1 (BafHLJ01_0042): chemotaxis protein methyltransferase [K00575; EC 2.1.1.80]
- fliG (BafHLJ01_0318): flagellar motor switch protein G [K02410]
- fliG-1 (BafHLJ01_0240): flagellar motor switch protein [K02410]
- fliM (BafHLJ01_0304): flagellar motor switch protein FliM [K02416]
- fliN (BafHLJ01_0303): flagellar motor switch protein [K02417]
- motA (BafHLJ01_0308): flagellar motor rotation protein A [K02556]
- motB (BafHLJ01_0306): flagellar motor protein MotB [K02557]
